Pathway: Glycerophospholipid metabolism - Thermosynechococcus sp. TA-1
KEGG pathway they00564
Organism: Thermosynechococcus sp. TA-1 (Prokaryotes > Bacteria > Cyanobacteriota > Thermosynechococcus)
Derived from the reference map by orthology, which does not show that the pathway is active here.
Only part of this genome's gene assignments is listed here.
Class: Metabolism > Lipid metabolism

[Reactions]
* sn-Glycerol 3-phosphate => 1-Acyl-sn-glycerol 3-phosphate. Acyl phosphate + sn-Glycerol 3-phosphate <=> 1-Acyl-sn-glycerol 3-phosphate + Orthophosphate (R12241, EC 2.3.1.275). Catalysed by acyl phosphate:glycerol-3-phosphate acyltransferase: plsY (JW907_01680).
* CDP-diacylglycerol => Phosphatidylglycerophosphate. CDP-diacylglycerol + sn-Glycerol 3-phosphate <=> CMP + Phosphatidylglycerophosphate (R01801, EC 2.7.8.5). Catalysed by CDP-diacylglycerol---glycerol-3-phosphate 3-phosphatidyltransferase: pgsA (JW907_07230).
